Enterococcus_faecalis_ATCC_19433_SEED_model (Waschina/gapseqEval): Phenylalanine, tyrosine and tryptophan biosynthesis
Organism: Enterococcus faecalis ATCC 19433 = NBRC 100480
10 reactions and 8 genes.
The model file names no subsystems; reactions are grouped by the subsystem or pathway that their identifiers have in BiGG, VMH, KEGG or MetaCyc, so a group may be only a fragment of its pathway.

1. ATP:shikimate 3-phosphotransferase (rxn01739_c0), EC 2.7.1.71
   ATP + Shikimate <=> ADP + H+ + 3-phosphoshikimate  (cytosol_0)
   Genes: fig|1169286.3.peg.1363

2. Phosphoenolpyruvate 3 phosphoshikimate 5 O 1 carboxyvinyl transferase (rxn02476_c0), EC 2.5.1.19
   3-phosphoshikimate + Phosphoenolpyruvate => 5-O--1-Carboxyvinyl-3-phosphoshikimate + Phosphate  (cytosol_0)
   Genes: unknown gene

3. 5 O 1 Carboxyvinyl 3 phosphoshikimate phosphate lyase chorismate forming (rxn01255_c0), EC 4.2.3.5
   5-O--1-Carboxyvinyl-3-phosphoshikimate => Phosphate + Chorismate  (cytosol_0)
   Genes: fig|1169286.3.peg.1360

4. Prephenate:NAD+ oxidoreductase(decarboxylating) (rxn01268_c0), EC 1.3.1.12
   NAD + Prephenate => NADH + CO2 + p-hydroxyphenylpyruvate  (cytosol_0)
   Genes: fig|1169286.3.peg.1361

5. Prephenate:NADP+ oxidoreductase(decarboxylating) (rxn01269_c0), EC 1.3.1.13
   NADP + Prephenate => NADPH + CO2 + p-hydroxyphenylpyruvate  (cytosol_0)
   Genes: fig|1169286.3.peg.1361

6. Shikimate NADP plus 3 oxidoreductase (rxn01740_c0), EC 1.1.1.25, 1.1.1.282
   NADP + Shikimate <=> NADPH + H+ + 3-Dehydroshikimate  (cytosol_0)
   Genes: fig|1169286.3.peg.1357

7. prephenate hydro lyase decarboxylating phenylpyruvate forming (rxn01000_c0), EC 4.2.1.51, 4.2.1.91
   H+ + Prephenate => H2O + CO2 + Phenylpyruvate  (cytosol_0)
   Genes: fig|1169286.3.peg.1364

8. Phosphoenolpyruvate D erythrose 4 phosphate C 1 carboxyvinyltransferase phosphate hydrolysing 2 carboxy 2 oxoethyl forming (rxn01332_c0), EC 2.5.1.54, 4.1.2.15
   H2O + Phosphoenolpyruvate + D-Erythrose4-phosphate => Phosphate + DAHP  (cytosol_0)
   Genes: unknown gene and fig|1169286.3.peg.1358 and unknown gene

9. 2 Dehydro 3 deoxy D arabino heptonate 7 phosphate phosphate lyase cyclyzing (rxn02212_c0), EC 4.2.3.4
   DAHP => Phosphate + 5-Dehydroquinate  (cytosol_0)
   Genes: fig|1169286.3.peg.1359

10. 3-Dehydroquinate hydro-lyase (rxn02213_c0), EC 4.2.1.10
   5-Dehydroquinate => H2O + 3-Dehydroshikimate  (cytosol_0)
   Genes: fig|1169286.3.peg.1529